A KEGG organism pathway
Organism: Hymenobacter sp. NBH84
Genes are placed on KEGG's reference pathway by orthology. The organism may not use every step.
Only part of this genome's gene assignments is listed here.

Reaction sequence 1 (genes listed for only part of it)
(1) beta-D-Glucose 6-phosphate <=> D-Glucono-1,5-lactone 6-phosphate. Reaction R02736 or R10907.
(2) D-Glucono-1,5-lactone 6-phosphate <=> 6-Phospho-D-gluconate. Reaction R02035.
(3) 6-Phospho-D-gluconate <=> D-Ribulose 5-phosphate. 6-Phospho-D-gluconate + NADP+ <=> D-Ribulose 5-phosphate + CO2 + NADPH + H+ (R01528, EC 1.1.1.44). Catalysed by 6-phosphogluconate dehydrogenase: gndA (F1C16_01730). Alternatively: 6-Phospho-D-gluconate + NAD+ <=> D-Ribulose 5-phosphate + CO2 + NADH + H+ (R10221, EC 1.1.1.343). Catalysed by 6-phosphogluconate dehydrogenase: gndA.

Further reactions
* Fumarate <=> (S)-Malate. (S)-Malate <=> Fumarate + H2O (R01082, EC 4.2.1.2). Catalysed by fumarate hydratase, class II: fumC (F1C16_16960).
* Succinate <=> Succinyl-CoA. ATP + Succinate + CoA <=> ADP + Orthophosphate + Succinyl-CoA (R00405, EC 6.2.1.5). Catalysed by succinyl-CoA synthetase alpha subunit: sucD (F1C16_01285); succinyl-CoA synthetase beta subunit: sucC (F1C16_03100).
* Acetate <=> Acetyl-CoA. ATP + Acetate + CoA <=> AMP + Diphosphate + Acetyl-CoA (R00235, EC 6.2.1.1). Catalysed by acetyl-CoA synthetase: acs (F1C16_06275).
* L-Aspartate <=> 4-Phospho-L-aspartate. ATP + L-Aspartate <=> ADP + 4-Phospho-L-aspartate (R00480, EC 2.7.2.4). Catalysed by bifunctional aspartokinase / homoserine dehydrogenase 1: thrA (F1C16_17960).
* Pyruvate <=> Phosphoenolpyruvate. ATP + Pyruvate <=> ADP + Phosphoenolpyruvate (R00200, EC 2.7.1.40). Catalysed by pyruvate kinase: pyk (F1C16_01705).
* Pyruvate <=> Acetyl-CoA. Pyruvate + CoA + NAD+ <=> Acetyl-CoA + CO2 + NADH + H+ (R00209, EC 1.2.1.104). Catalysed by dihydrolipoyl dehydrogenase: lpdA (F1C16_11855), lpdA (F1C16_17050), lpdA (F1C16_21015).
* 2-Oxoglutarate <=> Succinyl-CoA. 2-Oxoglutarate + CoA + NAD+ <=> Succinyl-CoA + CO2 + NADH + H+ (R08549, EC 1.2.1.105). Catalysed by dihydrolipoyl dehydrogenase: lpdA.
* Urea <=> HCO3- + Ammonia. Urea + 2 H2O <=> HCO3- + 2 Ammonia (R13420, EC 3.5.1.5). Catalysed by urease subunit alpha: ureC (F1C16_11395).
* L-Homoserine <=> L-Aspartate 4-semialdehyde. L-Homoserine + NAD+ <=> L-Aspartate 4-semialdehyde + NADH + H+ (R01773, EC 1.1.1.3). Catalysed by bifunctional aspartokinase / homoserine dehydrogenase 1: thrA.
* L-Homoserine <=> L-Aspartate 4-semialdehyde. L-Homoserine + NADP+ <=> L-Aspartate 4-semialdehyde + NADPH + H+ (R01775, EC 1.1.1.3). Catalysed by bifunctional aspartokinase / homoserine dehydrogenase 1: thrA.
* 2,3,4,5-Tetrahydrodipicolinate <=> (2S,4S)-4-Hydroxy-2,3,4,5-tetrahydrodipicolinate. 2,3,4,5-Tetrahydrodipicolinate + NAD+ + H2O <=> (2S,4S)-4-Hydroxy-2,3,4,5-tetrahydrodipicolinate + NADH + H+ (R04198, EC 1.17.1.8). Catalysed by 4-hydroxy-tetrahydrodipicolinate reductase: dapB (F1C16_11805).
* 2,3,4,5-Tetrahydrodipicolinate <=> (2S,4S)-4-Hydroxy-2,3,4,5-tetrahydrodipicolinate. 2,3,4,5-Tetrahydrodipicolinate + NADP+ + H2O <=> (2S,4S)-4-Hydroxy-2,3,4,5-tetrahydrodipicolinate + NADPH + H+ (R04199, EC 1.17.1.8). Catalysed by 4-hydroxy-tetrahydrodipicolinate reductase: dapB.

This pathway is Microbial metabolism in diverse environments - Hymenobacter sp. NBH84.
KEGG pathway hyme01120
Class: Pathway map
